One subsystem of SRR9220072.asm1 (Gibbons-Lab/2021_microbiome_course_data), a genome-scale metabolic model of an organism or community that the file does not name: 5 reactions and 3 genes.
The model file names no subsystems; reactions are grouped by the subsystem or pathway that their identifiers have in BiGG, VMH, KEGG or MetaCyc, so a group may be only a fragment of its pathway.

1. Benzyl alcohol dehydrogenase, EC 1.1.1.1, 1.1.1.21, 1.1.1.90
   Benzyl alcohol + NAD+ <=> Benzaldehyde + H+ + NADH  (cytosol)
   Genes: k141_20_357

2. Benzaldehyde dehydrogenase, EC 1.2.1.28, 1.2.1.29
   Benzaldehyde + H2O + NAD+ <=> Benzoate + 2 H+ + NADH  (cytosol)

3. Succinyl:benzoate CoA transferase
   Benzoate + 4 H+ + Succinyl-CoA <=> Benzoyl-CoA + Succinate  (cytosol)

4. Benzoylsuccinyl-CoA thiolase
   CoA + 4 H+ + O-Succinylbenzoyl-CoA <=> Benzoyl-CoA + Succinyl-CoA  (cytosol)

5. 2-[hydroxy(phenyl)methyl]-succinyl-CoA dehydrogenase
   (Hydroxymethylphenyl)succinyl-CoA + NAD+ <=> H+ + NADH + O-Succinylbenzoyl-CoA  (cytosol)
   Genes: k141_19_181 and k141_19_485

Genes: k141_20_357, k141_19_181, k141_19_485

Subsystem: Aromatic Compound degradation